One subsystem of L_lactis_NZ9000 (DriesClose/Validation-PaRMMoSaHN), a genome-scale metabolic model of an organism or community that the file does not name: 42 reactions and 2 genes.

1. 2,5-dioxopentanoate:NADP+ 5-oxidoreductase, EC 1.2.1.3, 1.1.1.70
   H2O + NADP + 2,5-Dioxopentanoate <-> 2 H+ + 2-Oxoglutarate + NADPH  (cytosol)
   Genes: KDHFCO_12640
   KEGG R00264; MetaNetX MNXR106443

2. Acetaldehyde:NAD+ oxidoreductase, EC 1.2.1.3, 1.1.1.70
   H2O + NAD + Acetaldehyde -> 2 H+ + NADH + Acetate  (cytosol)
   Genes: KDHFCO_12640
   KEGG R00710; MetaNetX MNXR95749

3. 3-aminopropanal:NAD+ oxidoreductase, EC 1.2.1.3, 1.1.1.70
   2 H+ + NADH + beta-Alanine <-> H2O + NAD + 3-Aminopropanal  (cytosol)
   Genes: KDHFCO_12640
   KEGG R00904; MetaNetX MNXR95748

4. D-Glyceraldehyde:NAD+ oxidoreductase, EC 1.2.1.3, 1.1.1.70
   H2O + NAD + D-Glyceraldehyde -> 2 H+ + NADH + Glycerate  (cytosol)
   Genes: KDHFCO_12640
   KEGG R01752; MetaNetX MNXR100310

5. 4-Aminobutyraldehyde:NAD+ oxidoreductase, EC 1.2.1.3, 1.1.1.70
   H2O + NADP + 4-Aminobutanal -> 2 H+ + NADPH + GABA  (cytosol)
   Genes: KDHFCO_12640
   KEGG R01986; MetaNetX MNXR94991

6. Tryptamine:oxygen oxidoreductase(deaminating)(flavin-containing), EC 1.4.3.4, 1.4.3.9
   H2O + O2 + Tryptamine -> NH3 + H2O2 + Indoleacetaldehyde  (cytosol)
   Genes: KDHFCO_01795
   KEGG R02173; MetaNetX MNXR104952

7. Indole-3-acetaldehyde:NAD+ oxidoreductase, EC 1.2.1.3, 1.1.1.70
   H2O + NAD + Indoleacetaldehyde <-> 2 H+ + NADH + Indoleacetate  (cytosol)
   Genes: KDHFCO_12640
   KEGG R02678; MetaNetX MNXR95744

8. Tyramine:oxygen oxidoreductase(deaminating)(flavin-containing), EC 1.4.3.4, 1.4.3.9
   H2O + O2 + Tyramine -> NH3 + H2O2 + 4-Hydroxyphenylacetaldehyde  (cytosol)
   Genes: KDHFCO_01795
   KEGG R02382; MetaNetX MNXR104996

9. Aminoacetone:oxygen oxidoreductase(deaminating)(flavin-containing), EC 1.4.3.4, 1.4.3.9
   H2O + O2 + Aminoacetone -> NH3 + H2O2 + 2-Oxopropanal  (cytosol)
   Genes: KDHFCO_01795
   KEGG R02529; MetaNetX MNXR95149

10. ALDEHYDE DEHYDROGENASE, EC 1.2.1.3, 1.1.1.70
   H2O + NAD + 2-Oxopropanal -> 2 H+ + Pyruvate + NADH  (cytosol)
   Genes: KDHFCO_12640

11. 4-[(1R)-2-Amino-1-hydroxyethyl]-1,2-benzenediol:oxygen oxidoreductase(deaminating)(flavin-containing), EC 1.4.3.4, 1.4.3.9
   H2O + O2 + Arterenol -> NH3 + H2O2 + 3,4-Dihydroxymandelaldehyde  (cytosol)
   Genes: KDHFCO_01795
   KEGG R02532; MetaNetX MNXR94988

12. 3,4-Dihydroxymandelaldehyde:NAD+ oxidoreductase, EC 1.2.1.3, 1.1.1.70
   H2O + NAD + 3,4-Dihydroxymandelaldehyde <-> 2 H+ + NADH + Dihydroxymandelic acid  (cytosol)
   Genes: KDHFCO_12640
   KEGG R04882; MetaNetX MNXR109188

13. 4-aminobutanal:NAD+ 1-oxidoreductase, EC 1.2.1.3, 1.1.1.70
   H2O + NAD + 4-Aminobutanal -> 2 H+ + NADH + GABA  (cytosol)
   Genes: KDHFCO_12640
   KEGG R02549; MetaNetX MNXR95191

14. Phenethylamine:oxygen oxidoreductase (deaminating), EC 1.4.3.4, 1.4.3.9
   H2O + O2 + Phenethylamine -> NH3 + H2O2 + alpha-Tolualdehyde  (cytosol)
   Genes: KDHFCO_01795
   KEGG R02613; MetaNetX MNXR102461

15. 5-Hydroxytryptamine:oxygen oxidoreductase(deaminating)(flavin-containing), EC 1.4.3.4, 1.4.3.9
   H2O + O2 + Serotonin -> NH3 + H2O2 + 5-Hydroxyindoleacetaldehyde  (cytosol)
   Genes: KDHFCO_01795
   KEGG R02908; MetaNetX MNXR95082

16. 5-Hydroxyindoleacetaldehyde:NAD+ oxidoreductase, EC 1.2.1.3, 1.1.1.70
   H2O + NAD + 5-Hydroxyindoleacetaldehyde <-> 2 H+ + NADH + 5-Hydroxyindoleacetate  (cytosol)
   Genes: KDHFCO_12640
   KEGG R04903; MetaNetX MNXR109205

17. 4-[(1R)-1-Hydroxy-2-(methylamino)ethyl]-1,2-benzenediol:oxygen oxidoreductase(deaminating)(flavin-containing), EC 1.4.3.4, 1.4.3.9
   H2O + O2 + L-Adrenaline -> H2O2 + Methanamine + 3,4-Dihydroxymandelaldehyde  (cytosol)
   Genes: KDHFCO_01795
   KEGG R02919; MetaNetX MNXR107825

18. 2-Propyn-1-al:NAD+ oxidoreductase, EC 1.2.1.3, 1.1.1.70
   H2O + NAD + 2-Propyn-1-al <-> 2 H+ + NADH + Propynoate  (cytosol)
   Genes: KDHFCO_12640
   KEGG R02940; MetaNetX MNXR107839

19. D-Glucuronolactone:NAD+ oxidoreductase, EC 1.2.1.3, 1.1.1.70
   2 H2O + NAD + Glucurone -> 3 H+ + NADH + D-Glucarate  (cytosol)
   Genes: KDHFCO_12640
   KEGG R02957; MetaNetX MNXR95753

20. 4-Trimethylammoniobutanal:NAD+ 1-oxidoreductase, EC 1.2.1.3, 1.1.1.70
   H2O + NAD + 4-Trimethylammoniobutanal <-> 2 H+ + NADH + gamma-butyrobetaine  (cytosol)
   Genes: KDHFCO_12640
   KEGG R03283; MetaNetX MNXR108074

21. (S)-Methylmalonate semialdehyde:NAD+ oxidoreductase, EC 1.2.1.3, 1.1.1.70
   H2O + NAD + 3-Oxo-2-methylpropanoate <-> 2 H+ + NADH + Methylmalonate  (cytosol)
   Genes: KDHFCO_12640

22. N-Acetylputrescine:oxygen oxidoreductase(deaminating)(flavin-containing), EC 1.4.3.4, 1.4.3.9
   H2O + O2 + N-Acetylputrescine -> NH3 + H2O2 + N4-Acetylaminobutanal  (cytosol)
   Genes: KDHFCO_01795
   KEGG R04025; MetaNetX MNXR95900

23. N4-Acetylaminobutanal:NAD+ oxidoreductase, EC 1.2.1.3, 1.1.1.70
   H2O + NAD + N4-Acetylaminobutanal <-> 2 H+ + NADH + 4-Acetamidobutanoate  (cytosol)
   Genes: KDHFCO_12640
   KEGG R05050; MetaNetX MNXR101805

24. Imidazole acetaldehyde:NAD+ oxidoreductase, EC 1.2.1.3, 1.1.1.70
   H2O + NAD + Imidazole acetaldehyde <-> 2 H+ + NADH + 4-Imidazoleacetate  (cytosol)
   Genes: KDHFCO_12640
   KEGG R04065; MetaNetX MNXR95745

25. 4-(2-Aminoethyl)-1,2-benzenediol:oxygen oxidoreductase(deaminating)(flavin-containing), EC 1.4.3.4, 1.4.3.9
   H2O + O2 + Dopamine -> NH3 + H2O2 + Protocatechuatealdehyde  (cytosol)
   Genes: KDHFCO_01795
   KEGG R04300; MetaNetX MNXR94989

26. 3,4-Dihydroxyphenylacetaldehyde:NAD+ oxidoreductase, EC 1.2.1.3, 1.1.1.70
   H2O + NAD + Protocatechuatealdehyde <-> 2 H+ + NADH + Homoprotocatechuate  (cytosol)
   Genes: KDHFCO_12640
   KEGG R03300; MetaNetX MNXR94831

27. 3alpha,7alpha-Dihydroxy-5beta-cholestan-26-al:NAD+ oxidoreductase, EC 1.2.1.3, 1.1.1.70
   H2O + NAD + 3alpha,7alpha-Dihydroxy-5beta-cholestan-26-al <-> 2 H+ + NADH + 3alpha,7alpha-Dihydroxy-5beta-cholestanate  (cytosol)
   Genes: KDHFCO_12640
   KEGG R04506; MetaNetX MNXR108934

28. N-Methylhistamine:oxygen oxidoreductase (deaminating) (copper-containing), EC 1.4.3.4, 1.4.3.9
   H2O + O2 + 3-Methylhistamine -> NH3 + H2O2 + Methylimidazoleacetaldehyde  (cytosol)
   Genes: KDHFCO_01795
   KEGG R04674; MetaNetX MNXR109037

29. 3-Methoxytyramine:oxygen oxidoreductase (deaminating) (copper-containing), EC 1.4.3.4, 1.4.3.9
   H2O + O2 + 3-Methoxytyramine -> NH3 + H2O2 + 3-Methoxy-4-hydroxyphenylacetaldehyde  (cytosol)
   Genes: KDHFCO_01795
   KEGG R04890; MetaNetX MNXR94931

30. L-Normetanephrine:oxygen oxidoreductase (deaminating) (copper-containing), EC 1.4.3.4, 1.4.3.9
   H2O + O2 + L-Normetanephrine -> NH3 + H2O2 + 3-Methoxy-4-hydroxyphenylglycolaldehyde  (cytosol)
   Genes: KDHFCO_01795
   KEGG R04893; MetaNetX MNXR109198

31. 3-Methoxy-4-hydroxyphenylglycolaldehyde:NAD+ oxidoreductase, EC 1.2.1.3, 1.1.1.70
   H2O + NAD + 3-Methoxy-4-hydroxyphenylglycolaldehyde <-> 2 H+ + NADH + Vanillylmandelic acid  (cytosol)
   Genes: KDHFCO_12640
   KEGG R04891; MetaNetX MNXR109196

32. L-Metanephrine:oxygen oxidoreductase (deaminating) (flavin-containing), EC 1.4.3.4, 1.4.3.9
   H2O + O2 + L-Metanephrine -> H2O2 + Methanamine + 3-Methoxy-4-hydroxyphenylglycolaldehyde  (cytosol)
   Genes: KDHFCO_01795
   KEGG R04894; MetaNetX MNXR109199

33. 3-Hydroxykynurenamine:oxygen oxidoreductase(deaminating)(flavin-containing), EC 1.4.3.4, 1.4.3.9
   O2 + 3-Hydroxykynurenamine -> NH3 + H2O2 + Quinoline-4,8-diol  (cytosol)
   Genes: KDHFCO_01795
   KEGG R04907; MetaNetX MNXR94907

34. 5-Hydroxykynurenamine:oxygen oxidoreductase(deaminating)(flavin-containing), EC 1.4.3.4, 1.4.3.9
   O2 + 5-Hydroxykynurenamine -> NH3 + H2O2 + Quinoline-4,6-diol  (cytosol)
   Genes: KDHFCO_01795

35. Chloroacetaldehyde:NAD+ oxidoreductase, EC 1.2.1.3, 1.1.1.70
   H2O + NAD + 2-Chloroethanal <-> 2 H+ + NADH + Chloroacetic acid  (cytosol)
   Genes: KDHFCO_12640
   KEGG R05286; MetaNetX MNXR109457

36. Aldehyde:NAD+ oxidoreductase, EC 1.2.1.3, 1.1.1.70
   H2O + NAD + Perillaldehyde <-> 2 H+ + NADH + Perillic acid  (cytosol)
   Genes: KDHFCO_12640
   KEGG R06366; MetaNetX MNXR110183

37. 1-octanal dehydrogenase (NAD+), EC 1.2.1.3, 1.1.1.70
   H2O + NAD + octanal <-> 2 H+ + NADH + octanoate  (cytosol)
   Genes: KDHFCO_12640
   MetaNetX MNXR95760

38. fatty aldehyde dehydrogenase, EC 1.2.1.3, 1.1.1.70
   H2O + NAD + 1-Octanal <-> 2 H+ + NADH + octanoate  (cytosol)
   Genes: KDHFCO_12640

39. didemethylcitalopram:oxygen oxidoreductase(deaminating)(flavin-containing), EC 1.4.3.4, 1.4.3.9
   H2O + O2 + Didemethylcitalopram -> NH3 + H2O2 + Citalopram aldehyde  (cytosol)
   Genes: KDHFCO_01795
   KEGG R08348; MetaNetX MNXR97217

40. Citalopram:oxygen oxidoreductase(deaminating)(flavin-containing), EC 1.4.3.4, 1.4.3.9
   H2O + O2 + Citalopram -> H2O2 + Citalopram aldehyde + (CH3)2NH  (cytosol)
   Genes: KDHFCO_01795
   KEGG R08346; MetaNetX MNXR111897

41. Demethylcitalopram:oxygen oxidoreductase(deaminating)(flavin-containing), EC 1.4.3.4, 1.4.3.9
   H2O + O2 + Demethylcitalopram -> H2O2 + Methanamine + Citalopram aldehyde  (cytosol)
   Genes: KDHFCO_01795
   KEGG R08347; MetaNetX MNXR111898

42. 3-Butyn-1-al:NAD+ oxidoreductase, EC 1.2.1.3, 1.1.1.70
   H2O + NAD + 3-Butyn-1-al <-> 2 H+ + NADH + 3-Butynoate  (cytosol)
   Genes: KDHFCO_12640

Genes: KDHFCO_12640, KDHFCO_01795

Subsystem: dopamine degradation